One subsystem of 515619.6.PATRIC.KEGGprot.bhi (csbl/cdifficile_diet_interactions), a genome-scale metabolic model of an organism or community that the file does not name: 8 reactions and 6 genes.
The model file names no subsystems; reactions are grouped by the subsystem or pathway that their identifiers have in BiGG, VMH, KEGG or MetaCyc, so a group may be only a fragment of its pathway.
The model names genes by KEGG entries, such as era:ERE_05070. These are probably homologs, not this organism's own genes.

reaction | equation | compartment | EC | gene rule | PMID
2.7.1.35 (Plastidal) | Pyridoxol + ATP ⇌ Pyridoxine phosphate + ADP + H+ | cytosol | 2.7.1.-, 2.7.1.35 | era:ERE_05070 | -
2.7.1.35 (Plastidal) | PM + ATP ⇌ Pyridoxamine phosphate + ADP + H+ | cytosol | 2.7.1.35 | era:ERE_05070 | -
O-Phospho-4-hydroxy-L-threonine phospho-lyase (adding water) | 4-(Phosphonooxy)-threonine + H2O → 4-Hydroxy-L-threonine + Phosphate | cytosol | 4.2.3.1 | ere:EUBREC_1992 | -
O-Phospho-4-hydroxy-L-threonine:2-oxoglutarate aminotransferase | 4-(Phosphonooxy)-threonine + 2-Oxoglutarate ⇌ 2-Oxo-3-hydroxy-4-phosphobutanoate + L-Glutamate | cytosol | 2.6.1.52 | ere:EUBREC_1875 | -
NAD-dependent threonine 4-phosphate dehydrogenase | NAD + 4-(Phosphonooxy)-threonine ⇌ 2-Amino-3-oxo-4-phosphonooxybutyrate + NADH + H+ | cytosol | 1.1.1.262 | rhj:HZY79_12550 or rhk:Kim5_PC00514 | -
rxn05116 | H+ + 2-Amino-3-oxo-4-phosphonooxybutyrate → 3-Amino-2-oxopropyl phosphate + CO2 | cytosol | - | rhj:HZY79_12550 or rhk:Kim5_PC00514 | -
PYRIDOXINE-4-DEHYDROGENASE-RXN | NADP + Pyridoxol ⇌ NADPH + H+ + Pyridoxal | cytosol | 1.1.1.65 | pcay:FRD00_18030 | -
Rxnbwi-11.D | Pyridoxal + ATP ⇌ Pyridoxal phosphate + ADP + H+ | cytosol | 2.7.1.35 | era:ERE_05070 | -

Subsystem: Vitamin B6 metabolism